reference_database_700 (csiro/PLUM): Oxidative Phosphorylation
Organism: Pseudomonas aeruginosa PAO1
4 reactions and 13 genes.
The model file names no subsystems; reactions are grouped by the subsystem or pathway that their identifiers have in BiGG, VMH, KEGG or MetaCyc, so a group may be only a fragment of its pathway.

1. cytochrome oxidase bo3 (ubiquinol-8: 2.5 protons)
   2.5 H+ [cytosol] + 0.5 O2 [cytosol] + Ubiquinol-8 [cytosol] => H2O [cytosol] + 2.5 H+ [extracellular space] + Ubiquinone-8 [cytosol]
   Genes: cyoA [PA1317] and cyoB [PA1318] and cyoC [PA1319] and cyoD [PA1320] and cyoE [PA1321]

2. formate dehydrogenase (quinone-8: 2 protons), EC 1.2.2.1
   Formate [cytosol] + 3 H+ [cytosol] + Ubiquinone-8 [cytosol] => CO2 [cytosol] + 2 H+ [extracellular space] + Ubiquinol-8 [cytosol]
   Genes: fdnI [PA4810] and fdnH [PA4811] and fdnG [PA4812]

3. Nitrate reductase (Ubiquinol-8)
   2 H+ [cytosol] + Nitrate [cytosol] + Ubiquinol-8 [cytosol] => Nitrite [cytosol] + H2O [cytosol] + 2 H+ [extracellular space] + Ubiquinone-8 [cytosol]
   Genes: napA [PA1174] or (narG [PA3875] and narH [PA3874] and narI [PA3872] and narJ [PA3873])

4. Thiosulfate Dehydrogenase menaquinone 8  periplasm
   Menaquinol 8 [cytosol] + Thiosulfate [compartment p] + 2 H+ [compartment p] => Hydrogen sulfide [compartment p] + Sulfite [compartment p] + 2 H+ [cytosol] + Menaquinone 8 [cytosol]